One subsystem of 1235790.0 (lanl/friendlyNets), a genome-scale metabolic model of Eubacterium sp. 14-2: 3 reactions.
The model file names no subsystems; reactions are grouped by the subsystem or pathway that their identifiers have in BiGG, VMH, KEGG or MetaCyc, so a group may be only a fragment of its pathway.

1. RXN-9277, EC 1.14.13.-
   NADPH + O2 + H+ + 3-Octaprenyl-4-hydroxybenzoate -> 3,4-dihydroxy-5-all-trans-octaprenylbenzoate + H2O + NADP  (cytosol)

2. 3-octaprenyl-4,5-dihydroxybenzoate methyltransferase, EC 2.1.1.114
   S-Adenosyl-L-methionine + 3,4-dihydroxy-5-all-trans-octaprenylbenzoate -> S-Adenosyl-homocysteine + H+ + 3-(3,7,11,15,19,23-octamethyltetracosa-2,6,10,14,18,22-hexaenyl) -4-hydroxy-5-methoxy-benzoic acid  (cytosol)

3. RXN-9283, EC 4.1.1.-
   3-(3,7,11,15,19,23-octamethyltetracosa-2,6,10,14,18,22-hexaenyl) -4-hydroxy-5-methoxy-benzoic acid + H+ -> CO2 + 2-Octaprenyl-6-methoxyphenol  (cytosol)

Subsystem: ubiquinol-8 biosynthesis (eukaryotic)